Organism: Caenorhabditis elegans
Category: Metabolic

Reactions:
1. NADH + Dihydroxyacetone phosphate + Hydrogen Ion => NAD + Glycerol 3-phosphate; catalyst: Glycerol-3-phosphate dehydrogenase [NAD(+)], cytoplasmic (gpdh-2)
2. Palmitoleyl-CoA + Glycerol 3-phosphate => Coenzyme A + LPA(16:1(9Z)/0:0); catalyst: Probable glycerol-3-phosphate acyltransferase, mitochondrial (acl-6)
3. Transport: LPA(16:1(9Z)/0:0) [Mitochondrial Outer Membrane] => LPA(16:1(9Z)/0:0) [Endoplasmic Reticulum Membrane]
4. LPA(16:1(9Z)/0:0) + cis-Vaccenoyl-CoA => Coenzyme A + PA(16:1(9Z)/18:1(11Z)); catalyst: Putative 1-acyl-sn-glycerol-3-phosphate acyltransferase acl-1 (acl-1)
5. PA(16:1(9Z)/18:1(11Z)) + Water => DG(16:1(9Z)/18:1(11Z)/0:0) + Phosphate; catalyst: LiPIN (Mammalian lipodystrophy associated) homolog (lpin-1)
6. DG(16:1(9Z)/18:1(11Z)/0:0) + Meadoyl-CoA => Coenzyme A + TG(16:1(9Z)/18:1(11Z)/20:3(5Z,8Z,11Z)); catalyst: O-acyltransferase (mboa-2)

Linked pathways:
Glycolysis via Dihydroxyacetone phosphate

Proteins:
Probable glycerol-3-phosphate dehydrogenase 2 (gpdh-2, P34517); O-acyltransferase (mboa-2, Q9NCE1); LiPIN (Mammalian lipodystrophy associated) homolog (lpin-1, Q9XXT5); Putative 1-acyl-sn-glycerol-3-phosphate acyltransferase acl-1 (acl-1, Q93841); Probable glycerol-3-phosphate acyltransferase, mitochondrial (acl-6, Q22949)

Metabolites:
Coenzyme A; DG(16:1(9Z)/18:1(11Z)/0:0); Dihydroxyacetone phosphate; Glycerol 3-phosphate; Hydrogen Ion; LPA(16:1(9Z)/0:0); Meadoyl-CoA; NAD; NADH; PA(16:1(9Z)/18:1(11Z)); Palmitoleyl-CoA; Phosphate; TG(16:1(9Z)/18:1(11Z)/20:3(5Z,8Z,11Z)); Water; cis-Vaccenoyl-CoA

Summary:
A triglyceride (TG, triacylglycerol, TAG, or triacylglyceride) is an ester derived from glycerol and three fatty acids. Triglycerides are the main constituents of body fat in humans and other animals, as well as vegetable fat (Wikipedia). De novo biosynthesis of triglycerides is also known as the phosphatidic acid pathway. All membrane-localized enzymes are coloured dark green in the image. First, dihydroxyacetone phosphate (or glycerone phosphate) from glycolysis is used by the cytoplasmic enzyme glycerol-3-phosphate dehydrogenase [NAD(+)] to synthesize sn-glycerol 3-phosphate. Second, the mitochondrial outer membrane enzyme glycerol-3-phosphate acyltransferase esterifies an acyl-group to the sn-1 position of sn-glycerol 3-phosphate to form 1-acyl-sn-glycerol 3-phosphate (lysophosphatidic acid or LPA). The next three steps are localized to the endoplasmic reticulum membrane. The enzyme 1-acyl-sn-glycerol-3-phosphate acyltransferase converts LPA into phosphatidic acid (1,2-diacyl-sn-glycerol 3-phosphate) by esterifying an acyl-group to the sn-2 position of the glycerol backbone. Next, phosphatidate phosphatase catalyzes the conversion of phosphatidic acid into diacylglycerol. Last, the enzyme diacylglycerol O-acyltransferase synthesizes triacylglycerol from diacylglycerol and a fatty acyl-CoA.

Pathway: De Novo Triacylglycerol Biosynthesis TG(16:1(9Z)/18:1(11Z)/20:3(5Z,8Z,11Z)) (SMP0085899, PW086918)